Glutamate metabolism in Escherichia coli KTE2
Subsystem of AGORA2 Escherichia coli KTE2, a genome-scale metabolic model of Escherichia coli KTE2, version 2.01. It holds 12 reactions and 24 genes.

1. D-Glutamate hydro-lyase (cyclizing) (GLUHL)
   D-Glutamate <=> 5-Oxo-D-proline + H2O  (cytosol)
   Genes: WCA_RS03680

2. glutamate racemase (GLUR), EC 5.1.1.3
   D-Glutamate <=> L-glutamate  (cytosol)
   Genes: 1169324.3.5160.peg

3. 4-aminobutyrate transaminase (ABTAr), EC 2.6.1.19
   4-Aminobutanoate + 2-Oxoglutarate <=> L-glutamate + Succinic semialdehyde  (cytosol)
   Genes: WCA_RS03415 or WCA_RS10010

4. L-Alanine Transaminase (ALATA_L), EC 2.6.1.2
   2-Oxoglutarate + L-alanine <=> L-glutamate + Pyruvate  (cytosol)
   Genes: 1169324.3.3305.peg

5. ATP:L-glutamate 1-phosphotransferase (G1PT)
   ATP + L-glutamate + H+ <=> ADP + L-Glutamyl 1-phosphate  (cytosol)
   Genes: WP_000111269.1 or WCA_RS02045

6. Glutamine Synthetase (GLNS), EC 6.3.1.2
   ATP + L-glutamate + Ammonium => ADP + L-glutamine + H+ + phosphate  (cytosol)
   Genes: 1169324.3.5052_18.peg

7. glutaminase (GLUN), EC 1.4.1.13, 1.4.7.1, 3.5.1.2, 3.5.1.38, 4.3.3.6, 6.3.4.2, 6.3.5.2, 6.3.5.4, 6.3.5.5
   L-glutamine + H2O => L-glutamate + Ammonium  (cytosol)
   Genes: 1169324.3.1193.peg or 1169324.3.2468.peg

8. Glutamate Decarboxylase (GLUDC), EC 4.1.1.15
   L-glutamate + H+ => 4-Aminobutanoate + CO2  (cytosol)
   Genes: (WP_001513299.1 or WCA_RS09350 or WCA_RS22480) or (WP_001295380.1 or WP_000978649.1)

9. L-Glutamate:NADP+ oxidoreductase (transaminating) (GLUOX), EC 1.4.1.13
   2 L-glutamate + NADP+ <=> 2-Oxoglutarate + L-glutamine + H+ + NADPH  (cytosol)
   Genes: (WCA_RS03620 or WCA_RS00260) and WCA_RS00265

10. glutamate synthase (NADH2) (GLUSx), EC 1.4.1.13
   2-Oxoglutarate + L-glutamine + H+ + NADH => 2 L-glutamate + NAD+  (cytosol)
   Genes: 1169324.3.3458_2.peg or 1169324.3.3613_2.peg or 1169324.3.3907_2.peg or 1169324.3.4354_1.peg or 1169324.3.4355_2.peg

11. 1-pyrroline-5-carboxylate dehydrogenase (P5CD), EC 1.5.1.12
   1-Pyrroline-5-carboxylate + 2 H2O + NAD+ => L-glutamate + H+ + NADH  (cytosol)
   Genes: WCA_RS11265

12. 1-pyrroline-5-carboxylate dehydrogenase (PUTA3), EC 1.5.1.12
   L-Glutamate 5-semialdehyde + H2O + NAD+ => L-glutamate + 2 H+ + NADH  (cytosol)
   Genes: WCA_RS11265

Genes: WCA_RS03415, WCA_RS10010, 1169324.3.3305.peg, WP_000111269.1, WCA_RS02045, 1169324.3.5052_18.peg, WP_001513299.1, WCA_RS09350, WCA_RS22480, WP_001295380.1, WP_000978649.1, WCA_RS03680, 1169324.3.1193.peg, 1169324.3.2468.peg, WCA_RS03620, WCA_RS00260, WCA_RS00265, 1169324.3.5160.peg, 1169324.3.3458_2.peg, 1169324.3.3613_2.peg, 1169324.3.3907_2.peg, 1169324.3.4354_1.peg, 1169324.3.4355_2.peg, WCA_RS11265